bin52.mdl (vicru93/Community-scale-metabolic-modelling-in-AD): Glycolysis / Gluconeogenesis
Organism: an organism or community that the file does not name
14 reactions and 33 genes.
The model file names no subsystems; reactions are grouped by the subsystem or pathway that their identifiers have in BiGG, VMH, KEGG or MetaCyc, so a group may be only a fragment of its pathway.

1. D-Glyceraldehyde-3-phosphate:NAD+ oxidoreductase(phosphorylating), EC 1.2.1.59, 1.2.1.12
   NAD + Phosphate + Glyceraldehyde3-phosphate ⇌ NADH + H+ + 1,3-Bisphospho-D-glycerate  (cytosol)
   Genes: bin52_SPAdes_re-assembly_contigs.fa_assembly.RAST.CDS.687 and bin52_SPAdes_re-assembly_contigs.fa_assembly.RAST.CDS.687_mRNA
   Rhea 10303; KEGG R01061; MetaNetX MNXR100040

2. ATP:3-phospho-D-glycerate 1-phosphotransferase, EC 2.7.2.3
   ATP + 3-Phosphoglycerate ⇌ ADP + 1,3-Bisphospho-D-glycerate  (cytosol)
   Genes: bin52_SPAdes_re-assembly_contigs.fa_assembly.RAST.CDS.688_mRNA and bin52_SPAdes_re-assembly_contigs.fa_assembly.RAST.CDS.688
   Rhea 14804; KEGG R01512; MetaNetX MNXR102538, MNXR141087

3. GTP:oxaloacetate carboxy-lyase (adding GTP;phosphoenolpyruvate-forming), EC 4.1.1.32
   Oxaloacetate + GTP → CO2 + GDP + Phosphoenolpyruvate  (cytosol)
   Genes: bin52_SPAdes_re-assembly_contigs.fa_assembly.RAST.CDS.448 and bin52_SPAdes_re-assembly_contigs.fa_assembly.RAST.CDS.448_mRNA
   Rhea 10391; KEGG R00431; MetaNetX MNXR102487

4. ATP:pyruvate 2-O-phosphotransferase, EC 2.7.1.40
   ADP + Phosphoenolpyruvate + H+ → ATP + Pyruvate  (cytosol)
   Genes: bin52_SPAdes_re-assembly_contigs.fa_assembly.RAST.CDS.1280_mRNA and bin52_SPAdes_re-assembly_contigs.fa_assembly.RAST.CDS.1280
   Rhea 18160; KEGG R00200; MetaNetX MNXR103371

5. (S)-Lactate:NAD+ oxidoreductase, EC 1.1.1.27
   NAD + L-Lactate ⇌ NADH + Pyruvate + H+  (cytosol)
   Genes: bin52_SPAdes_re-assembly_contigs.fa_assembly.RAST.CDS.1264_mRNA and bin52_SPAdes_re-assembly_contigs.fa_assembly.RAST.CDS.1264
   Rhea 23447; KEGG R00703; MetaNetX MNXR101040

6. pyruvate:thiamin diphosphate acetaldehydetransferase (decarboxylating), EC 4.1.1.1, 1.2.4.1, 2.2.1.6
   Pyruvate + TPP + H+ → CO2 + 2-Hydroxyethyl-ThPP  (cytosol)
   Genes: bin52_SPAdes_re-assembly_contigs.fa_assembly.RAST.CDS.1204 and bin52_SPAdes_re-assembly_contigs.fa_assembly.RAST.CDS.1204_mRNA
   KEGG R00014; MetaNetX MNXR102428

7. pyruvate:ferredoxin 2-oxidoreductase (CoA-acetylating), EC 1.2.7.-, 1.2.7.1
   CoA + Pyruvate + 2 Oxidizedferredoxin → CO2 + Acetyl-CoA + H+ + 2 Reducedferredoxin  (cytosol)
   Genes: (bin52_SPAdes_re-assembly_contigs.fa_assembly.RAST.CDS.2 and bin52_SPAdes_re-assembly_contigs.fa_assembly.RAST.CDS.498) or (bin52_SPAdes_re-assembly_contigs.fa_assembly.RAST.CDS.3 and bin52_SPAdes_re-assembly_contigs.fa_assembly.RAST.CDS.499) or (bin52_SPAdes_re-assembly_contigs.fa_assembly.RAST.CDS.500 and bin52_SPAdes_re-assembly_contigs.fa_assembly.RAST.CDS.4)
   KEGG R01196; MetaNetX MNXR103066

8. 2-phospho-D-glycerate hydro-lyase (phosphoenolpyruvate-forming), EC 4.2.1.11
   2-Phospho-D-glycerate ⇌ H2O + Phosphoenolpyruvate  (cytosol)
   Genes: bin52_SPAdes_re-assembly_contigs.fa_assembly.RAST.CDS.691_mRNA and bin52_SPAdes_re-assembly_contigs.fa_assembly.RAST.CDS.691
   Rhea 10167; KEGG R00658; MetaNetX MNXR97932

9. D-glyceraldehyde-3-phosphate aldose-ketose-isomerase, EC 5.3.1.1
   Glyceraldehyde3-phosphate ⇌ Glycerone-phosphate  (cytosol)
   Genes: bin52_SPAdes_re-assembly_contigs.fa_assembly.RAST.CDS.689_mRNA and bin52_SPAdes_re-assembly_contigs.fa_assembly.RAST.CDS.689
   Rhea 18588; KEGG R01015; MetaNetX MNXR104918

10. glycogen synthase (ADPGlc), EC 2.4.1.21
   ADPglucose + glycogen(n-1) ⇌ ADP + Glycogen  (cytosol)
   Genes: bin52_SPAdes_re-assembly_contigs.fa_assembly.RAST.CDS.634_mRNA and bin52_SPAdes_re-assembly_contigs.fa_assembly.RAST.CDS.634
   MetaNetX MNXR135832

11. acetyl-CoA:enzyme N6-(dihydrolipoyl)lysine S-acetyltransferase, EC 2.3.1.12
   CoA + S-Acetyldihydrolipoamide → Acetyl-CoA + Dihydrolipoamide  (cytosol)
   Genes: bin52_SPAdes_re-assembly_contigs.fa_assembly.RAST.CDS.277_mRNA and bin52_SPAdes_re-assembly_contigs.fa_assembly.RAST.CDS.277
   KEGG R02569; MetaNetX MNXR107584, MNXR102430

12. 2-Phospho-D-glycerate 2,3-phosphomutase, EC 5.4.2.11, 5.4.2.1, 5.4.2.12
   2-Phospho-D-glycerate ⇌ 3-Phosphoglycerate  (cytosol)
   Genes: bin52_SPAdes_re-assembly_contigs.fa_assembly.RAST.CDS.690_mRNA and bin52_SPAdes_re-assembly_contigs.fa_assembly.RAST.CDS.690
   Rhea 15904; KEGG R01518; MetaNetX MNXR102547, MNXR133115

13. Ethanol:NAD+ oxidoreductase, EC 1.1.1.1, 1.1.1.71
   NAD + Ethanol ⇌ NADH + H+ + Acetaldehyde  (cytosol)
   Genes: bin52_SPAdes_re-assembly_contigs.fa_assembly.RAST.CDS.1616 and bin52_SPAdes_re-assembly_contigs.fa_assembly.RAST.CDS.1616_mRNA and bin52_SPAdes_re-assembly_contigs.fa_assembly.RAST.CDS.291
   Rhea 25293; KEGG R00754; MetaNetX MNXR95725

14. D-glucose-6-phosphate aldose-ketose-isomerase, EC 5.3.1.9
   D-glucose-6-phosphate ⇌ D-fructose-6-phosphate  (cytosol)
   Genes: bin52_SPAdes_re-assembly_contigs.fa_assembly.RAST.CDS.1151_mRNA and bin52_SPAdes_re-assembly_contigs.fa_assembly.RAST.CDS.1151
   KEGG R00771; MetaNetX MNXR138699

Genes: bin52_SPAdes_re-assembly_contigs.fa_assembly.RAST.CDS.1280_mRNA, bin52_SPAdes_re-assembly_contigs.fa_assembly.RAST.CDS.1280, bin52_SPAdes_re-assembly_contigs.fa_assembly.RAST.CDS.687, bin52_SPAdes_re-assembly_contigs.fa_assembly.RAST.CDS.687_mRNA, bin52_SPAdes_re-assembly_contigs.fa_assembly.RAST.CDS.448, bin52_SPAdes_re-assembly_contigs.fa_assembly.RAST.CDS.448_mRNA, bin52_SPAdes_re-assembly_contigs.fa_assembly.RAST.CDS.1264_mRNA, bin52_SPAdes_re-assembly_contigs.fa_assembly.RAST.CDS.1264, bin52_SPAdes_re-assembly_contigs.fa_assembly.RAST.CDS.689_mRNA, bin52_SPAdes_re-assembly_contigs.fa_assembly.RAST.CDS.689, bin52_SPAdes_re-assembly_contigs.fa_assembly.RAST.CDS.634_mRNA, bin52_SPAdes_re-assembly_contigs.fa_assembly.RAST.CDS.634, bin52_SPAdes_re-assembly_contigs.fa_assembly.RAST.CDS.277_mRNA, bin52_SPAdes_re-assembly_contigs.fa_assembly.RAST.CDS.277, bin52_SPAdes_re-assembly_contigs.fa_assembly.RAST.CDS.688_mRNA, bin52_SPAdes_re-assembly_contigs.fa_assembly.RAST.CDS.688, bin52_SPAdes_re-assembly_contigs.fa_assembly.RAST.CDS.690_mRNA, bin52_SPAdes_re-assembly_contigs.fa_assembly.RAST.CDS.690, bin52_SPAdes_re-assembly_contigs.fa_assembly.RAST.CDS.1616, bin52_SPAdes_re-assembly_contigs.fa_assembly.RAST.CDS.1616_mRNA, bin52_SPAdes_re-assembly_contigs.fa_assembly.RAST.CDS.291, bin52_SPAdes_re-assembly_contigs.fa_assembly.RAST.CDS.1204, bin52_SPAdes_re-assembly_contigs.fa_assembly.RAST.CDS.1204_mRNA, bin52_SPAdes_re-assembly_contigs.fa_assembly.RAST.CDS.691_mRNA, bin52_SPAdes_re-assembly_contigs.fa_assembly.RAST.CDS.691, bin52_SPAdes_re-assembly_contigs.fa_assembly.RAST.CDS.1151_mRNA, bin52_SPAdes_re-assembly_contigs.fa_assembly.RAST.CDS.1151, bin52_SPAdes_re-assembly_contigs.fa_assembly.RAST.CDS.2, bin52_SPAdes_re-assembly_contigs.fa_assembly.RAST.CDS.498, bin52_SPAdes_re-assembly_contigs.fa_assembly.RAST.CDS.3, bin52_SPAdes_re-assembly_contigs.fa_assembly.RAST.CDS.499, bin52_SPAdes_re-assembly_contigs.fa_assembly.RAST.CDS.500, bin52_SPAdes_re-assembly_contigs.fa_assembly.RAST.CDS.4